iSynCJ816_STAR (GabYvonDurocher/etcGEMs): Transport, Peroxisomal
Organism: an organism or community that the file does not name
3 reactions.
The model file names no subsystems; reactions are grouped by the subsystem or pathway that their identifiers have in BiGG, VMH, KEGG or MetaCyc, so a group may be only a fragment of its pathway.

reaction | equation | compartment | EC | gene rule | PMID
Htx: H transporter, peroxisome | H+ [cytosol] ⇌ H+ [peroxisome/glyoxysome] | several | - | - | -
O2tp: O2 transport glycosome | O2 [cytosol] → O2 [peroxisome/glyoxysome] | several | - | - | -
LACLt: L-Lactate secretion | L-Lactate [cytosol] → L-Lactate [extracellular space] | several | - | - | - Closed in the default model.